Organism: Bos taurus
Category: Metabolite Pathway / Metabolic

Reactions and transport
1. NADH + Dihydroxyacetone phosphate + Hydrogen Ion => NAD + Glycerol 3-phosphate; enzyme: Glycerol-3-phosphate dehydrogenase [NAD(+)], cytoplasmic (GPD1)
2. Palmitoleyl-CoA + Glycerol 3-phosphate => Coenzyme A + LPA(16:1(9Z)/0:0); enzyme: Dihydroxyacetone phosphate acyltransferase (GNPAT)
3. Transport: LPA(16:1(9Z)/0:0) [Mitochondrial Outer Membrane] => LPA(16:1(9Z)/0:0) [Endoplasmic Reticulum Membrane]
4. Stearoyl-CoA + LPA(16:1(9Z)/0:0) => Coenzyme A + PA(16:1(9Z)/18:0); enzyme: 1-acyl-sn-glycerol-3-phosphate acyltransferase alpha (AGPAT1)
5. PA(16:1(9Z)/18:0) + Water => Phosphate + DG(16:1(9Z)/18:0/0:0); enzyme: Lipin 1 (LPIN1)
6. Docosanoyl-CoA + DG(16:1(9Z)/18:0/0:0) => Coenzyme A + TG(16:1(9Z)/18:0/22:0); enzyme: Diacylglycerol O-acyltransferase 1 (DGAT1)

Linked pathways
Glycolysis via Dihydroxyacetone phosphate

Proteins
Glycerol-3-phosphate dehydrogenase [NAD(+)], cytoplasmic (GPD1, Q5EA88); Dihydroxyacetone phosphate acyltransferase (GNPAT, A4IF87); Lipin 1 (LPIN1, E1BPE8); Diacylglycerol O-acyltransferase 1 (DGAT1, Q8MK44); 1-acyl-sn-glycerol-3-phosphate acyltransferase alpha (AGPAT1, Q95JH2)

Metabolites
Coenzyme A; DG(16:1(9Z)/18:0/0:0); Dihydroxyacetone phosphate; Docosanoyl-CoA; Glycerol 3-phosphate; Hydrogen Ion; LPA(16:1(9Z)/0:0); NAD; NADH; PA(16:1(9Z)/18:0); Palmitoleyl-CoA; Phosphate; Stearoyl-CoA; TG(16:1(9Z)/18:0/22:0); Water

Description
A triglyceride (TG, triacylglycerol, TAG, or triacylglyceride) is an ester derived from glycerol and three fatty acids. Triglycerides are the main constituents of body fat in humans and other animals, as well as vegetable fat. They are also present in the blood to enable the bidirectional transference of adipose fat and blood glucose from the liver, and are a major component of human skin oils (Wikipedia). De novo biosynthesis of triglycerides is also known as the phosphatidic acid pathway, and it is mainly associated with the liver and adipose tissue. All membrane-localized enzymes are coloured dark green in the image. First, dihydroxyacetone phosphate (or glycerone phosphate) from glycolysis is used by the cytosolic enzyme glycerol-3-phosphate dehydrogenase [NAD(+)] to synthesize sn-glycerol 3-phosphate. Second, the mitochondrial outer membrane enzyme glycerol-3-phosphate acyltransferase esterifies an acyl-group to the sn-1 position of sn-glycerol 3-phosphate to form 1-acyl-sn-glycerol 3-phosphate (lysophosphatidic acid or LPA). The next three steps are localized to the endoplasmic reticulum membrane. The enzyme 1-acyl-sn-glycerol-3-phosphate acyltransferase converts LPA into phosphatidic acid (1,2-diacyl-sn-glycerol 3-phosphate) by esterifying an acyl-group to the sn-2 position of the glycerol backbone. Next, magnesium-dependent phosphatidate phosphatase catalyzes the conversion of phosphatidic acid into diacylglycerol. Last, the enzyme diacylglycerol O-acyltransferase synthesizes triacylglycerol from diacylglycerol and a fatty acyl-CoA.

References
PMID 8944226, PMID 16305752, PMID 11860120, PMID 19393038, PMID 11827942, PMID 12077321

Pathway: De Novo Triacylglycerol Biosynthesis TG(16:1(9Z)/18:0/22:0) (SMP0074262, PW075278)